Pathway: Degradation of aromatic compounds - Desulfovibrio sp. G11
KEGG pathway def01220
Organism: Desulfovibrio sp. G11 (Prokaryotes > Bacteria > Thermodesulfobacteriota > Desulfovibrio)
The steps and any description are KEGG's general ones. This genome's genes are matched to them by orthology.
Class: Pathway map

Reactions:
  Phenol => 4-Hydroxybenzoate. 4-Hydroxybenzoate <=> Phenol + CO2 (R01238, EC 4.1.1.61). Catalysed by flavin prenyltransferase: CNY67_14935.
  1-Hydroxymethylnaphthalene => 1-Naphthaldehyde. 1-Hydroxymethylnaphthalene + NAD+ <=> 1-Naphthaldehyde + NADH + H+ (R06917, EC 1.1.1.1). Catalysed by alcohol dehydrogenase: CNY67_02445.
  (2-Naphthyl)methanol => 2-Naphthaldehyde. (2-Naphthyl)methanol + NAD+ <=> 2-Naphthaldehyde + NADH + H+ (R06927, EC 1.1.1.1). Catalysed by alcohol dehydrogenase: CNY67_02445.
